One subsystem of The Consensus Genome-Scale Metabolic Model of Yeast (hongzhonglu/digital_cell_course), a genome-scale metabolic model of Saccharomyces cerevisiae S288C: 43 reactions and 13 genes.

reaction | equation | compartment | EC | gene rule | PMID
glycogen vacuolar 'transport' via autophagy | glycogen [cytoplasm] -> glycogen [vacuole] | several | - | - | 11486014
L-arganine transport | H+ [vacuole] + L-arginine [cytoplasm] -> H+ [cytoplasm] + L-arginine [vacuole] | several | - | YPQ1 [YOL092W] or VBA2 [YBR293W] | 15572352
L-histidine transport, vacuolar | H+ [vacuole] + L-histidine [cytoplasm] -> H+ [cytoplasm] + L-histidine [vacuole] | several | - | YPQ1 [YOL092W] or VBA2 [YBR293W] or VBA3 [YCL069W] or VBA1 [YMR088C] | 15572352
L-lysine transport | H+ [vacuole] + L-lysine [cytoplasm] -> H+ [cytoplasm] + L-lysine [vacuole] | several | - | YPQ1 [YOL092W] or VBA2 [YBR293W] or VBA3 [YCL069W] or VBA1 [YMR088C] | 15572352
putrescine transport | H+ [vacuole] + putrescine [cytoplasm] <-> H+ [cytoplasm] + putrescine [vacuole] | several | - | TPO1 [YLL028W] or TPO4 [YOR273C] | 11171066
spermidine transport | H+ [vacuole] + spermidine [cytoplasm] <-> H+ [cytoplasm] + spermidine [vacuole] | several | - | TPO1 [YLL028W] or TPO4 [YOR273C] | 11171066
spermine transport | H+ [vacuole] + spermine [cytoplasm] <-> H+ [cytoplasm] + spermine [vacuole] | several | - | TPO2 [YGR138C] or TPO1 [YLL028W] or TPO4 [YOR273C] or TPO3 [YPR156C] | 11171066
glucose transport, vacuolar | D-glucose [cytoplasm] <-> D-glucose [vacuole] | several | - | VVS1 [YBR241C] | -
H+ diffusion | H+ [cytoplasm] <-> H+ [vacuole] | several | - | - | -
phosphate transport | phosphate [cytoplasm] <-> phosphate [vacuole] | several | - | PHO91 [YNR013C] | -
trehalose vacuolar transport | trehalose [cytoplasm] <-> trehalose [vacuole] | several | - | - | -
water diffusion | H2O [cytoplasm] <-> H2O [vacuole] | several | - | - | -
Probable metabolite transport protein YBR241C | D-fructose [cytoplasm] <-> D-fructose [vacuole] | several | - | VVS1 [YBR241C] | -
Probable metabolite transport protein YBR241C | D-galactose [cytoplasm] <-> D-galactose [vacuole] | several | - | VVS1 [YBR241C] | -
L-alanyl-L-glutamate transport in via proton symport | H+ [cytoplasm] + Ala-Glu [cytoplasm] <-> H+ [vacuole] + Ala-Glu [vacuole] | several | - | - | -
Ala-Thr transport via proton symport | H+ [cytoplasm] + Ala-Thr [cytoplasm] <-> H+ [vacuole] + Ala-Thr [vacuole] | several | - | - | -
Gly-Met transport via proton symport | H+ [cytoplasm] + Gly-Met [cytoplasm] <-> H+ [vacuole] + Gly-Met [vacuole] | several | - | - | -
Gly-Gln transport via proton symport | H+ [cytoplasm] + Gly-Gln [cytoplasm] <-> H+ [vacuole] + Gly-Gln [vacuole] | several | - | - | -
Ala-Gln transport via proton symport | H+ [cytoplasm] + Ala-Gln [cytoplasm] <-> H+ [vacuole] + Ala-Gln [vacuole] | several | - | - | -
Ala-His transport via proton symport | H+ [cytoplasm] + Ala-His [cytoplasm] <-> H+ [vacuole] + Ala-His [vacuole] | several | - | - | -
ala-L-asp-L transport via proton symport | H+ [cytoplasm] + Ala-Asp [cytoplasm] <-> H+ [vacuole] + Ala-Asp [vacuole] | several | - | - | -
Gly-Glu transport via proton symport (cytosol to vacuole) | H+ [cytoplasm] + Gly-Glu [cytoplasm] <-> H+ [vacuole] + Gly-Glu [vacuole] | several | - | - | -
L-methionine transport, vacuoluar | L-methionine [cytoplasm] <-> L-methionine [vacuole] | several | - | - | -
L-threonine transport, vacuoluar | L-threonine [cytoplasm] <-> L-threonine [vacuole] | several | - | - | -
Met-Ala transport via proton symport (cytosol to vacuole) | H+ [cytoplasm] + Met-Ala [cytoplasm] <-> H+ [vacuole] + Met-Ala [vacuole] | several | - | - | -
Ala-Leu transport via proton symport (cytosol to vacuole) | H+ [cytoplasm] + Ala-Leu [cytoplasm] <-> H+ [vacuole] + Ala-Leu [vacuole] | several | - | - | -
L-alanylglycine transport via proton antiport | H+ [cytoplasm] + Ala-Gly [cytoplasm] <-> H+ [vacuole] + Ala-Gly [vacuole] | several | - | - | -
Gly-Asn transport via proton symport | H+ [cytoplasm] + Gly-Asn [cytoplasm] <-> H+ [vacuole] + Gly-Asn [vacuole] | several | - | - | -
L-alanine transport in via proton symport | H+ [cytoplasm] + L-alanine [cytoplasm] <-> H+ [vacuole] + L-alanine [vacuole] | several | - | - | -
Glycine transport (vacuole) | H+ [cytoplasm] + L-glycine [cytoplasm] <-> H+ [vacuole] + L-glycine [vacuole] | several | - | - | -
ATP transport | ATP [cytoplasm] + ADP [vacuole] <-> ADP [cytoplasm] + ATP [vacuole] | several | 2.7.4.6 | - | -
D-mannose 6-phosphate transport | D-mannose 6-phosphate [cytoplasm] <-> D-mannose 6-phosphate [vacuole] | several | - | - | -
polyphosphate transport, v-c | H+ [vacuole] + polyphosphate [vacuole] <-> H+ [cytoplasm] + polyphosphate [cytoplasm] | several | - | - | -
L-asparagine transport | H+ [vacuole] + L-asparagine [cytoplasm] -> H+ [cytoplasm] + L-asparagine [vacuole] | several | - | AVT1 [YJR001W] | 11274162
L-aspartate transport | H+ [vacuole] + L-asparagine [vacuole] -> H+ [cytoplasm] + L-asparagine [cytoplasm] | several | - | AVT3 [YKL146W] or AVT4 [YNL101W] | 11274162
L-glutamine transport | H+ [vacuole] + L-glutamine [cytoplasm] -> H+ [cytoplasm] + L-glutamine [vacuole] | several | - | AVT1 [YJR001W] | 11274162
L-glutamine transport | H+ [vacuole] + L-glutamine [vacuole] -> H+ [cytoplasm] + L-glutamine [cytoplasm] | several | - | AVT3 [YKL146W] or AVT4 [YNL101W] | 11274162
L-isoleucine transport | H+ [vacuole] + L-isoleucine [cytoplasm] -> H+ [cytoplasm] + L-isoleucine [vacuole] | several | - | AVT1 [YJR001W] | 11274162
L-isoleucine transport | H+ [vacuole] + L-isoleucine [vacuole] -> H+ [cytoplasm] + L-isoleucine [cytoplasm] | several | - | AVT3 [YKL146W] or AVT4 [YNL101W] | 11274162
L-leucine transport, vacuoluar | H+ [vacuole] + L-leucine [cytoplasm] -> H+ [cytoplasm] + L-leucine [vacuole] | several | - | AVT1 [YJR001W] | 11274162
L-leucine transport, vacuoluar | H+ [vacuole] + L-leucine [vacuole] -> H+ [cytoplasm] + L-leucine [cytoplasm] | several | - | AVT3 [YKL146W] or AVT4 [YNL101W] | 11274162
L-tyrosine transport | H+ [vacuole] + L-tyrosine [cytoplasm] -> H+ [cytoplasm] + L-tyrosine [vacuole] | several | - | VBA2 [YBR293W] or AVT1 [YJR001W] | 15572352
L-tyrosine transport | H+ [vacuole] + L-tyrosine [vacuole] -> H+ [cytoplasm] + L-tyrosine [cytoplasm] | several | - | AVT3 [YKL146W] or AVT4 [YNL101W] | 11274162

Subsystem: Transport [c, v]